# Cardiolipin Biosynthesis CL(18:4(6Z,9Z,12Z,15Z)/20:4(5Z,8Z,11Z,14Z)/16:0/16:1(9Z)) (SMP0335552)

Organism: Mus musculus
Category: Metabolite Pathway / Metabolic

## Summary
Cardiolipin (CL) is an important component of the inner mitochondrial membrane where it constitutes about 20% of the total lipid composition. It is essential for the optimal function of numerous enzymes that are involved in mitochondrial energy metabolism (Wikipedia). Cardiolipin biosynthesis occurs mainly in the mitochondria, but there also exists an alternative synthesis route for CDP-diacylglycerol that takes place in the endoplasmic reticulum. This second route may supplement this pathway. All membrane-localized enzymes are coloured dark green in the image. First, dihydroxyacetone phosphate (or glycerone phosphate) from glycolysis is used by the cytosolic enzyme glycerol-3-phosphate dehydrogenase [NAD(+)] to synthesize sn-glycerol 3-phosphate. Second, the mitochondrial outer membrane enzyme glycerol-3-phosphate acyltransferase esterifies an acyl-group to the sn-1 position of sn-glycerol 3-phosphate to form 1-acyl-sn-glycerol 3-phosphate (lysophosphatidic acid or LPA). Third, the enzyme 1-acyl-sn-glycerol-3-phosphate acyltransferase converts LPA into phosphatidic acid (PA or 1,2-diacyl-sn-glycerol 3-phosphate) by esterifying an acyl-group to the sn-2 position of the glycerol backbone. PA is then transferred to the inner mitochondrial membrane to continue cardiolipin synthesis. Fourth, magnesium-dependent phosphatidate cytidylyltransferase catalyzes the conversion of PA into CDP-diacylglycerol. Fifth, CDP-diacylglycerol--glycerol-3-phosphate 3-phosphatidyltransferase synthesizes phosphatidylglycerophosphate (PGP). Sixth, phosphatidylglycerophosphatase and protein-tyrosine phosphatase dephosphorylates PGP to form phosphatidylglycerol (PG). Last, cardiolipin synthase catalyzes the synthesis of cardiolipin by transferring a phosphatidyl group from a second CDP-diacylglycerol to PG. It requires a divalent metal cation cofactor.

## Proteins
Glycerol-3-phosphate dehydrogenase [NAD(+)], cytoplasmic (Gpd1, P13707); Glycerol-3-phosphate dehydrogenase [NAD(+)], cytoplasmic (Gpd1, Q5DTS5); 1-Acyl-sn-glycerol-3-phosphate acyltransferase epsilon (Agpat5, Q9D1E8); 1-acyl-sn-glycerol-3-phosphate acyltransferase epsilon (Agpat5, Q8CGN6); Phosphatidate cytidylyltransferase 2 (Cds2, Q99L43); Phosphatidate cytidylyltransferase 2 (Cds2, Q6NSU1); CDP-diacylglycerol--glycerol-3-phosphate 3-phosphatidyltransferase, mitochondrial (Pgs1, Q8BHF7); CDP-diacylglycerol--glycerol-3-phosphate 3-phosphatidyltransferase, mitochondrial (Pgs1, Q8R4R7); Phosphatidylglycerophosphatase and protein-tyrosine phosphatase 1 (Ptpmt1, Q66GT5); Phosphatidylglycerophosphatase and protein-tyrosine phosphatase 1 (Ptpmt1, Q9D622); Glycerol-3-phosphate acyltransferase; Cardiolipin synthase

## Genes in the diagram
Gpam, Crls1

## Metabolites
Arachidonyl-CoA; CDP-DG(16:0/16:1(9Z)); Coenzyme A; Cytidine monophosphate; Cytidine triphosphate; Dihydroxyacetone phosphate; Glycerol 3-phosphate; Hydrogen Ion; LysoPA(18:4(6Z,9Z,12Z,15Z)/0:0); NAD; NADH; PA(18:4(6Z,9Z,12Z,15Z)/20:4(5Z,8Z,11Z,14Z)); PG(16:0/16:0); Phosphate; Pyrophosphate; Stearidonoyl-CoA; Water

## Reactions among these elements
1. Dihydroxyacetone phosphate + NADH => Glycerol 3-phosphate + NAD; enzyme: Glycerol-3-phosphate dehydrogenase [NAD(+)], cytoplasmic (Gpd1)
2. Stearidonoyl-CoA + Glycerol 3-phosphate => Coenzyme A + LysoPA(18:4(6Z,9Z,12Z,15Z)/0:0); enzyme: Glycerol-3-phosphate acyltransferase (Gpam)
3. LysoPA(18:4(6Z,9Z,12Z,15Z)/0:0) + Arachidonyl-CoA => Coenzyme A + PA(18:4(6Z,9Z,12Z,15Z)/20:4(5Z,8Z,11Z,14Z)); enzyme: 1-Acyl-sn-glycerol-3-phosphate acyltransferase epsilon

## References
PMID 3027100, PMID 3755721, PMID 3015943, PMID 1721057, PMID 16682971, PMID 16141072